A KEGG organism pathway
Organism: Thermodesulfovibrio autotrophicus (Prokaryotes > Bacteria > Nitrospirota > Thermodesulfovibrio) (part 1 of 5)
Projected from a reference pathway through KEGG orthologs, so not all of it need apply to this organism.

## Reaction sequence 1 (genes listed for only part of it)
Step 1: CO2 + D-Ribulose 1,5-bisphosphate <=> 3-Phospho-D-glycerate. D-Ribulose 1,5-bisphosphate + CO2 + H2O <=> 2 3-Phospho-D-glycerate (R00024, EC 4.1.1.39). Catalysed by ribulose-bisphosphate carboxylase large chain: rbcL (V4D30_03135).
Step 2: 3-Phospho-D-glycerate <=> 3-Phospho-D-glyceroyl phosphate. ATP + 3-Phospho-D-glycerate <=> ADP + 3-Phospho-D-glyceroyl phosphate (R01512, EC 2.7.2.3). Catalysed by phosphoglycerate kinase: V4D30_03110, V4D30_06860.
Step 3: 3-Phospho-D-glyceroyl phosphate <=> D-Glyceraldehyde 3-phosphate. D-Glyceraldehyde 3-phosphate + Orthophosphate + NAD+ <=> 3-Phospho-D-glyceroyl phosphate + NADH + H+ (R01061, EC 1.2.1.12). Catalysed by glyceraldehyde 3-phosphate dehydrogenase (phosphorylating): V4D30_02120, gap (V4D30_03115), gap (V4D30_06855).
Step 4: D-Glyceraldehyde 3-phosphate <=> Glycerone phosphate (R01015, EC 5.3.1.1). Catalysed by triosephosphate isomerase (TIM): tpiA (V4D30_02750).
Step 5: D-Glyceraldehyde 3-phosphate + Glycerone phosphate <=> D-Fructose 1,6-bisphosphate. D-Fructose 1,6-bisphosphate <=> Glycerone phosphate + D-Glyceraldehyde 3-phosphate (R01068, EC 4.1.2.13). Catalysed by fructose-bisphosphate aldolase, class II: V4D30_06355.
Step 6: D-Fructose 1,6-bisphosphate <=> D-Fructose 6-phosphate. D-Fructose 1,6-bisphosphate + H2O <=> D-Fructose 6-phosphate + Orthophosphate (R00762, EC 3.1.3.11). Catalysed by fructose-1,6-bisphosphatase II: glpX (V4D30_06410); fructose-1,6-bisphosphatase I: fbp (V4D30_03095).
Step 7: D-Fructose 6-phosphate + D-Glyceraldehyde 3-phosphate <=> D-Erythrose 4-phosphate + D-Xylulose 5-phosphate (R01067, EC 2.2.1.1). Catalysed by transketolase: V4D30_02665, V4D30_03120, V4D30_03125, V4D30_05540, V4D30_05545.
Step 8: D-Erythrose 4-phosphate + Glycerone phosphate <=> Sedoheptulose 1,7-bisphosphate. Sedoheptulose 1,7-bisphosphate <=> Glycerone phosphate + D-Erythrose 4-phosphate (R01829, EC 4.1.2.13). Catalysed by fructose-bisphosphate aldolase, class II: V4D30_06355.
Step 9: From the product of step 7: D-Erythrose 4-phosphate + D-Fructose 6-phosphate <=> Sedoheptulose 7-phosphate + D-Glyceraldehyde 3-phosphate. Sedoheptulose 7-phosphate + D-Glyceraldehyde 3-phosphate <=> D-Erythrose 4-phosphate + D-Fructose 6-phosphate (R08575, EC 2.2.1.2). Catalysed by transaldolase: fsa (V4D30_03140), fsa (V4D30_06675).
Step 10: From the product of step 8: Sedoheptulose 1,7-bisphosphate <=> Sedoheptulose 7-phosphate. Reaction R01845. No gene is listed for this step.
Step 11: Sedoheptulose 7-phosphate + D-Glyceraldehyde 3-phosphate <=> D-Ribose 5-phosphate + D-Xylulose 5-phosphate (R01641, EC 2.2.1.1). Catalysed by transketolase: V4D30_02665, V4D30_03120, V4D30_03125, V4D30_05540, V4D30_05545.
Step 12: D-Ribose 5-phosphate <=> D-Ribulose 5-phosphate (R01056, EC 5.3.1.6). Catalysed by ribose 5-phosphate isomerase B: rpiB (V4D30_03105), rpiB (V4D30_09950).
Step 13: From the product of step 11: D-Xylulose 5-phosphate <=> D-Ribulose 5-phosphate. D-Ribulose 5-phosphate <=> D-Xylulose 5-phosphate (R01529, EC 5.1.3.1). Catalysed by ribulose-phosphate 3-epimerase: rpe (V4D30_03080), rpe (V4D30_08710).
Step 14: D-Ribulose 5-phosphate <=> D-Ribulose 1,5-bisphosphate. ATP + D-Ribulose 5-phosphate <=> ADP + D-Ribulose 1,5-bisphosphate (R01523, EC 2.7.1.19). Catalysed by phosphoribulokinase: V4D30_03130.

## Reaction sequence 2
Step 1: Pyruvate <=> (S)-2-Acetolactate. (S)-2-Acetolactate + CO2 <=> 2 Pyruvate (R00226, EC 2.2.1.6). Catalysed by acetolactate synthase I/II/III large subunit: ilvB (V4D30_00590); acetolactate synthase I/III small subunit: ilvN (V4D30_00585).
Step 2: (S)-2-Acetolactate <=> 3-Hydroxy-3-methyl-2-oxobutanoic acid (R05071, EC 1.1.1.86). Catalysed by ketol-acid reductoisomerase: ilvC (V4D30_01875).
Step 3: 3-Hydroxy-3-methyl-2-oxobutanoic acid => (R)-2,3-Dihydroxy-3-methylbutanoate. (R)-2,3-Dihydroxy-3-methylbutanoate + NADP+ <=> 3-Hydroxy-3-methyl-2-oxobutanoic acid + NADPH + H+ (R04440, EC 1.1.1.86). Catalysed by ketol-acid reductoisomerase: ilvC.
Alternative to steps 2-3: (S)-2-Acetolactate => (R)-2,3-Dihydroxy-3-methylbutanoate. (R)-2,3-Dihydroxy-3-methylbutanoate + NADP+ <=> (S)-2-Acetolactate + NADPH + H+ (R04439, EC 1.1.1.86). Catalysed by ketol-acid reductoisomerase: ilvC.
Step 4: (R)-2,3-Dihydroxy-3-methylbutanoate <=> 3-Methyl-2-oxobutanoic acid. (R)-2,3-Dihydroxy-3-methylbutanoate <=> 3-Methyl-2-oxobutanoic acid + H2O (R04441, EC 4.2.1.9). Catalysed by dihydroxy-acid dehydratase: ilvD (V4D30_03935).
Step 5: 3-Methyl-2-oxobutanoic acid <=> L-Valine. L-Valine + 2-Oxoglutarate <=> 3-Methyl-2-oxobutanoic acid + L-Glutamate (R01214, EC 2.6.1.42). Catalysed by branched-chain amino acid aminotransferase: V4D30_02705.
Step 6: New starting compound: 2-Oxobutanoate <=> (S)-2-Aceto-2-hydroxybutanoate. Pyruvate + 2-Oxobutanoate <=> (S)-2-Aceto-2-hydroxybutanoate + CO2 (R08648, EC 2.2.1.6). Catalysed by acetolactate synthase I/II/III large subunit: ilvB; acetolactate synthase I/III small subunit: ilvN.
Step 7: (S)-2-Aceto-2-hydroxybutanoate <=> (R)-3-Hydroxy-3-methyl-2-oxopentanoate (R05069, EC 1.1.1.86). Catalysed by ketol-acid reductoisomerase: ilvC.
Step 8: (R)-3-Hydroxy-3-methyl-2-oxopentanoate => (R)-2,3-Dihydroxy-3-methylpentanoate. (R)-2,3-Dihydroxy-3-methylpentanoate + NADP+ <=> (R)-3-Hydroxy-3-methyl-2-oxopentanoate + NADPH + H+ (R05068, EC 1.1.1.86). Catalysed by ketol-acid reductoisomerase: ilvC.
Step 9: (R)-2,3-Dihydroxy-3-methylpentanoate <=> (S)-3-Methyl-2-oxopentanoic acid. (R)-2,3-Dihydroxy-3-methylpentanoate <=> (S)-3-Methyl-2-oxopentanoic acid + H2O (R05070, EC 4.2.1.9). Catalysed by dihydroxy-acid dehydratase: ilvD.
Step 10: (S)-3-Methyl-2-oxopentanoic acid <=> L-Isoleucine. L-Isoleucine + 2-Oxoglutarate <=> (S)-3-Methyl-2-oxopentanoic acid + L-Glutamate (R02199, EC 2.6.1.42). Catalysed by branched-chain amino acid aminotransferase: V4D30_02705.

## Reaction sequence 3
Step 1: alpha-D-Glucose <=> alpha-D-Glucose 6-phosphate. ATP + alpha-D-Glucose <=> ADP + alpha-D-Glucose 6-phosphate (R01786, EC 2.7.1.2). Catalysed by glucokinase: V4D30_03600.
Step 2: alpha-D-Glucose 6-phosphate <=> D-Fructose 6-phosphate (R13199, EC 5.3.1.9). Catalysed by glucose-6-phosphate isomerase: V4D30_08235.
Step 3: D-Fructose 6-phosphate <=> D-Fructose 1,6-bisphosphate. ATP + D-Fructose 6-phosphate <=> ADP + D-Fructose 1,6-bisphosphate (R00756, EC 2.7.1.11). Catalysed by ATP-dependent phosphofructokinase / diphosphate-dependent phosphofructokinase: pfp (V4D30_06340).
Step 4: D-Fructose 1,6-bisphosphate <=> Glycerone phosphate + D-Glyceraldehyde 3-phosphate. Reaction R01068 (V4D30_06355), as in step 5 of reaction sequence 1.
Step 5: Glycerone phosphate <=> D-Glyceraldehyde 3-phosphate. Reaction R01015 (tpiA), as in step 4 of reaction sequence 1.
Step 6: D-Glyceraldehyde 3-phosphate <=> 3-Phospho-D-glyceroyl phosphate. Reaction R01061 (V4D30_02120, gap), as in step 3 of reaction sequence 1.
Step 7: 3-Phospho-D-glyceroyl phosphate <=> 3-Phospho-D-glycerate. Reaction R01512 (V4D30_03110, V4D30_06860), as in step 2 of reaction sequence 1.
Step 8: 3-Phospho-D-glycerate <=> 2-Phospho-D-glycerate. 2-Phospho-D-glycerate <=> 3-Phospho-D-glycerate (R01518, EC 5.4.2.12). Catalysed by 2,3-bisphosphoglycerate-independent phosphoglycerate mutase: V4D30_05295, V4D30_08420.
Step 9: 2-Phospho-D-glycerate <=> Phosphoenolpyruvate. 2-Phospho-D-glycerate <=> Phosphoenolpyruvate + H2O (R00658, EC 4.2.1.11). Catalysed by enolase 1/2/3: eno (V4D30_03305).
Step 10: Phosphoenolpyruvate <=> Pyruvate. ATP + Pyruvate <=> ADP + Phosphoenolpyruvate (R00200, EC 2.7.1.40). Catalysed by pyruvate kinase: pyk (V4D30_00175), pyk (V4D30_03090).

## Reaction sequence 4
Step 1: Cob(II)yrinate a,c diamide <=> Adenosyl cobyrinate a,c diamide. 2 ATP + 2 Cob(II)yrinate a,c diamide + [Reduced NADPH---hemoprotein reductase] <=> 2 Triphosphate + 2 Adenosyl cobyrinate a,c diamide + [Oxidized NADPH---hemoprotein reductase] (R12184, EC 2.5.1.17). Catalysed by cob(I)alamin adenosyltransferase: V4D30_08820.
Step 2: Adenosyl cobyrinate a,c diamide <=> Adenosyl cobyrinate hexaamide. Adenosyl cobyrinate a,c diamide + 4 L-Glutamine + 4 ATP + 4 H2O <=> Adenosyl cobyrinate hexaamide + 4 L-Glutamate + 4 Orthophosphate + 4 ADP (R05225, EC 6.3.5.10). Catalysed by adenosylcobyric acid synthase: V4D30_01935.
Step 3: Adenosyl cobyrinate hexaamide <=> Adenosyl cobinamide. ATP + Adenosyl cobyrinate hexaamide + (R)-1-Aminopropan-2-ol <=> ADP + Orthophosphate + Adenosyl cobinamide (R07302, EC 6.3.1.10). Catalysed by adenosylcobinamide-phosphate synthase: cbiB (V4D30_01940).
Step 4: Adenosyl cobinamide <=> Adenosyl cobinamide phosphate. Adenosyl cobinamide + ATP <=> Adenosyl cobinamide phosphate + ADP (R05221, EC 2.7.1.156). Catalysed by adenosylcobinamide kinase / adenosylcobinamide-phosphate guanylyltransferase: cobU (V4D30_01950). Alternatively: Adenosyl cobinamide + GTP <=> Adenosyl cobinamide phosphate + GDP (R06558, EC 2.7.1.156). Catalysed by adenosylcobinamide kinase / adenosylcobinamide-phosphate guanylyltransferase: cobU.
Alternative to steps 3-4: Adenosyl cobyrinate hexaamide <=> Adenosyl cobinamide phosphate. Adenosyl cobyrinate hexaamide + D-1-Aminopropan-2-ol O-phosphate + ATP <=> Adenosyl cobinamide phosphate + ADP + Orthophosphate (R06529, EC 6.3.1.10). Catalysed by adenosylcobinamide-phosphate synthase: cbiB.
Step 5: Adenosyl cobinamide phosphate <=> Adenosine-GDP-cobinamide. Adenosyl cobinamide phosphate + GTP <=> Adenosine-GDP-cobinamide + Diphosphate (R05222, EC 2.7.7.62). Catalysed by adenosylcobinamide kinase / adenosylcobinamide-phosphate guanylyltransferase: cobU.
Step 6: New starting compound: Dimethylbenzimidazole <=> N1-(5-Phospho-alpha-D-ribosyl)-5,6-dimethylbenzimidazole. Nicotinate D-ribonucleotide + Dimethylbenzimidazole <=> Nicotinate + N1-(5-Phospho-alpha-D-ribosyl)-5,6-dimethylbenzimidazole + H+ (R04148, EC 2.4.2.21). Catalysed by nicotinate-nucleotide--dimethylbenzimidazole phosphoribosyltransferase: cobT (V4D30_01925).
Step 7: N1-(5-Phospho-alpha-D-ribosyl)-5,6-dimethylbenzimidazole <=> alpha-Ribazole. N1-(5-Phospho-alpha-D-ribosyl)-5,6-dimethylbenzimidazole + H2O <=> alpha-Ribazole + Orthophosphate (R04594, EC 3.1.3.73). Catalysed by alpha-ribazole phosphatase: V4D30_08815.
Step 8: Adenosine-GDP-cobinamide + alpha-Ribazole <=> Cobamide coenzyme. Cobamide coenzyme + GMP <=> Adenosine-GDP-cobinamide + alpha-Ribazole (R05223, EC 2.7.8.26). Catalysed by adenosylcobinamide-GDP ribazoletransferase: cobS (V4D30_01930).

## Reaction sequence 5
Step 1: L-Aspartate <=> 4-Phospho-L-aspartate. ATP + L-Aspartate <=> ADP + 4-Phospho-L-aspartate (R00480, EC 2.7.2.4). Catalysed by aspartate kinase: V4D30_08910.
Step 2: 4-Phospho-L-aspartate <=> L-Aspartate 4-semialdehyde. L-Aspartate 4-semialdehyde + Orthophosphate + NADP+ <=> 4-Phospho-L-aspartate + NADPH + H+ (R02291, EC 1.2.1.11). Catalysed by aspartate-semialdehyde dehydrogenase: V4D30_08310.
Step 3: L-Aspartate 4-semialdehyde <=> (2S,4S)-4-Hydroxy-2,3,4,5-tetrahydrodipicolinate. L-Aspartate 4-semialdehyde + Pyruvate <=> (2S,4S)-4-Hydroxy-2,3,4,5-tetrahydrodipicolinate + H2O (R10147, EC 4.3.3.7). Catalysed by 4-hydroxy-tetrahydrodipicolinate synthase: dapA (V4D30_04400).
Step 4: (2S,4S)-4-Hydroxy-2,3,4,5-tetrahydrodipicolinate <=> 2,3,4,5-Tetrahydrodipicolinate. 2,3,4,5-Tetrahydrodipicolinate + NAD+ + H2O <=> (2S,4S)-4-Hydroxy-2,3,4,5-tetrahydrodipicolinate + NADH + H+ (R04198, EC 1.17.1.8). Catalysed by 4-hydroxy-tetrahydrodipicolinate reductase: dapB (V4D30_05350). Alternatively: 2,3,4,5-Tetrahydrodipicolinate + NADP+ + H2O <=> (2S,4S)-4-Hydroxy-2,3,4,5-tetrahydrodipicolinate + NADPH + H+ (R04199, EC 1.17.1.8). Catalysed by 4-hydroxy-tetrahydrodipicolinate reductase: dapB.
Step 5: 2,3,4,5-Tetrahydrodipicolinate <=> LL-2,6-Diaminoheptanedioate. LL-2,6-Diaminoheptanedioate + 2-Oxoglutarate <=> 2,3,4,5-Tetrahydrodipicolinate + L-Glutamate + H2O (R07613, EC 2.6.1.83). Catalysed by LL-diaminopimelate aminotransferase: V4D30_07965.
Step 6: LL-2,6-Diaminoheptanedioate <=> meso-2,6-Diaminoheptanedioate (R02735, EC 5.1.1.7). Catalysed by diaminopimelate epimerase: dapF (V4D30_02780).
Step 7: meso-2,6-Diaminoheptanedioate <=> L-Lysine. meso-2,6-Diaminoheptanedioate <=> L-Lysine + CO2 (R00451, EC 4.1.1.20). Catalysed by diaminopimelate decarboxylase: lysA (V4D30_02785).

## Reaction sequence 6
Step 1: GTP <=> Formamidopyrimidine nucleoside triphosphate. GTP + H2O <=> Formamidopyrimidine nucleoside triphosphate (R00428, EC 3.5.4.16). Catalysed by GTP cyclohydrolase IA: folE (V4D30_00205).
Step 2: Formamidopyrimidine nucleoside triphosphate <=> 2,5-Diaminopyrimidine nucleoside triphosphate. Formamidopyrimidine nucleoside triphosphate + H2O <=> 2,5-Diaminopyrimidine nucleoside triphosphate + Formate (R05046, EC 3.5.4.16). Catalysed by GTP cyclohydrolase IA: folE.
Step 3: 2,5-Diaminopyrimidine nucleoside triphosphate <=> 2,5-Diamino-6-(5'-triphosphoryl-3',4'-trihydroxy-2'-oxopentyl)-amino-4-oxopyrimidine (R05048, EC 3.5.4.16). Catalysed by GTP cyclohydrolase IA: folE.
Step 4: 2,5-Diamino-6-(5'-triphosphoryl-3',4'-trihydroxy-2'-oxopentyl)-amino-4-oxopyrimidine <=> 7,8-Dihydroneopterin 3'-triphosphate. 7,8-Dihydroneopterin 3'-triphosphate + H2O <=> 2,5-Diamino-6-(5'-triphosphoryl-3',4'-trihydroxy-2'-oxopentyl)-amino-4-oxopyrimidine (R04639, EC 3.5.4.16). Catalysed by GTP cyclohydrolase IA: folE.
Step 5: 7,8-Dihydroneopterin 3'-triphosphate <=> 6-Carboxy-5,6,7,8-tetrahydropterin. 7,8-Dihydroneopterin 3'-triphosphate + H2O <=> 6-Carboxy-5,6,7,8-tetrahydropterin + Acetaldehyde + Triphosphate (R09959, EC 4.1.2.50). Catalysed by 6-pyruvoyltetrahydropterin/6-carboxytetrahydropterin synthase: queD (V4D30_05800).
Step 6: 6-Carboxy-5,6,7,8-tetrahydropterin <=> 7-Carboxy-7-carbaguanine. 6-Carboxy-5,6,7,8-tetrahydropterin <=> 7-Carboxy-7-carbaguanine + Ammonia (R10002, EC 4.3.99.3). Catalysed by 7-carboxy-7-deazaguanine synthase: V4D30_05040.
Step 7: 7-Carboxy-7-carbaguanine <=> 7-Cyano-7-carbaguanine. 2 ATP + Ammonia + 7-Carboxy-7-carbaguanine <=> 2 AMP + 2 Diphosphate + 7-Cyano-7-carbaguanine (R09978, EC 6.3.4.20). Catalysed by 7-cyano-7-deazaguanine synthase: queC (V4D30_06995).
Step 8: 7-Cyano-7-carbaguanine <=> 7-Aminomethyl-7-carbaguanine. 7-Aminomethyl-7-carbaguanine + 2 NADP+ <=> 7-Cyano-7-carbaguanine + 2 NADPH + 2 H+ (R07605, EC 1.7.1.13). Catalysed by 7-cyano-7-deazaguanine reductase: queF (V4D30_01715).

## Reaction sequence 7
Step 1: Phosphoenolpyruvate + D-Erythrose 4-phosphate <=> 2-Dehydro-3-deoxy-D-arabino-heptonate 7-phosphate. Phosphoenolpyruvate + D-Erythrose 4-phosphate + H2O <=> 2-Dehydro-3-deoxy-D-arabino-heptonate 7-phosphate + Orthophosphate (R01826, EC 2.5.1.54). Catalysed by 3-deoxy-7-phosphoheptulonate synthase: aroF (V4D30_05015), aroF (V4D30_09275).
Step 2: 2-Dehydro-3-deoxy-D-arabino-heptonate 7-phosphate <=> 3-Dehydroquinate. 2-Dehydro-3-deoxy-D-arabino-heptonate 7-phosphate <=> 3-Dehydroquinate + Orthophosphate (R03083, EC 4.2.3.4). Catalysed by 3-dehydroquinate synthase: aroB (V4D30_07450).
Step 3: 3-Dehydroquinate <=> 3-Dehydroshikimate. 3-Dehydroquinate <=> 3-Dehydroshikimate + H2O (R03084, EC 4.2.1.10). Catalysed by 3-dehydroquinate dehydratase I: aroD (V4D30_07820).
Step 4: 3-Dehydroshikimate <=> Shikimate. Shikimate + NADP+ <=> 3-Dehydroshikimate + NADPH + H+ (R02413, EC 1.1.1.25). Catalysed by shikimate dehydrogenase: aroE (V4D30_09605).
Step 5: Shikimate <=> Shikimate 3-phosphate. ATP + Shikimate <=> ADP + Shikimate 3-phosphate (R02412, EC 2.7.1.71). Catalysed by shikimate kinase: V4D30_07455.
Step 6: Shikimate 3-phosphate <=> 5-O-(1-Carboxyvinyl)-3-phosphoshikimate. Phosphoenolpyruvate + Shikimate 3-phosphate <=> Orthophosphate + 5-O-(1-Carboxyvinyl)-3-phosphoshikimate (R03460, EC 2.5.1.19). Catalysed by 3-phosphoshikimate 1-carboxyvinyltransferase: aroA (V4D30_09240).
Step 7: 5-O-(1-Carboxyvinyl)-3-phosphoshikimate <=> Chorismate. 5-O-(1-Carboxyvinyl)-3-phosphoshikimate <=> Chorismate + Orthophosphate (R01714, EC 4.2.3.5). Catalysed by chorismate synthase: aroC (V4D30_03710).

## Reaction sequence 8
Step 1: D-Fructose 6-phosphate <=> D-Glucosamine 6-phosphate. L-Glutamine + D-Fructose 6-phosphate <=> L-Glutamate + D-Glucosamine 6-phosphate (R00768, EC 2.6.1.16). Catalysed by glutamine---fructose-6-phosphate transaminase (isomerizing): glmS (V4D30_07335).
Step 2: D-Glucosamine 6-phosphate <=> alpha-D-Glucosamine 1-phosphate. alpha-D-Glucosamine 1-phosphate <=> D-Glucosamine 6-phosphate (R02060, EC 5.4.2.10). Catalysed by phosphoglucosamine mutase: glmM (V4D30_07505).
Step 3: alpha-D-Glucosamine 1-phosphate <=> N-Acetyl-alpha-D-glucosamine 1-phosphate. Acetyl-CoA + alpha-D-Glucosamine 1-phosphate <=> CoA + N-Acetyl-alpha-D-glucosamine 1-phosphate (R05332, EC 2.3.1.157). Catalysed by bifunctional UDP-N-acetylglucosamine pyrophosphorylase / glucosamine-1-phosphate N-acetyltransferase: glmU (V4D30_07340).
Step 4: N-Acetyl-alpha-D-glucosamine 1-phosphate <=> UDP-N-acetyl-alpha-D-glucosamine. UTP + N-Acetyl-alpha-D-glucosamine 1-phosphate <=> Diphosphate + UDP-N-acetyl-alpha-D-glucosamine (R00416, EC 2.7.7.23). Catalysed by bifunctional UDP-N-acetylglucosamine pyrophosphorylase / glucosamine-1-phosphate N-acetyltransferase: glmU.
Step 5: UDP-N-acetyl-alpha-D-glucosamine <=> UDP-N-acetyl-3-(1-carboxyvinyl)-D-glucosamine. Phosphoenolpyruvate + UDP-N-acetyl-alpha-D-glucosamine <=> UDP-N-acetyl-3-(1-carboxyvinyl)-D-glucosamine + Orthophosphate (R00660, EC 2.5.1.7). Catalysed by UDP-N-acetylglucosamine 1-carboxyvinyltransferase: murA (V4D30_03285).
Step 6: UDP-N-acetyl-3-(1-carboxyvinyl)-D-glucosamine <=> UDP-N-acetylmuramate. UDP-N-acetylmuramate + NAD+ <=> UDP-N-acetyl-3-(1-carboxyvinyl)-D-glucosamine + NADH + H+ (R03191, EC 1.3.1.98). Catalysed by UDP-N-acetylmuramate dehydrogenase: murB (V4D30_04450). Alternatively: UDP-N-acetylmuramate + NADP+ <=> UDP-N-acetyl-3-(1-carboxyvinyl)-D-glucosamine + NADPH + H+ (R03192, EC 1.3.1.98). Catalysed by UDP-N-acetylmuramate dehydrogenase: murB.

## Reaction sequence 9
Step 1: Chorismate <=> Anthranilate. Chorismate + Ammonia <=> Anthranilate + Pyruvate + H2O (R00985, EC 4.1.3.27). Catalysed by anthranilate synthase component I: trpE (V4D30_05825); anthranilate synthase component II: V4D30_05820. Alternatively: Chorismate + L-Glutamine <=> Anthranilate + Pyruvate + L-Glutamate (R00986, EC 4.1.3.27). Catalysed by anthranilate synthase component I: trpE; anthranilate synthase component II: V4D30_05820.
Step 2: Anthranilate <=> N-(5-Phospho-D-ribosyl)anthranilate. N-(5-Phospho-D-ribosyl)anthranilate + Diphosphate <=> Anthranilate + 5-Phospho-alpha-D-ribose 1-diphosphate (R01073, EC 2.4.2.18). Catalysed by anthranilate phosphoribosyltransferase: trpD (V4D30_05815).
Step 3: N-(5-Phospho-D-ribosyl)anthranilate <=> 1-(2-Carboxyphenylamino)-1-deoxy-D-ribulose 5-phosphate (R03509, EC 5.3.1.24). Catalysed by phosphoribosylanthranilate isomerase: V4D30_01585, V4D30_03560.
Step 4: 1-(2-Carboxyphenylamino)-1-deoxy-D-ribulose 5-phosphate <=> Indoleglycerol phosphate. 1-(2-Carboxyphenylamino)-1-deoxy-D-ribulose 5-phosphate <=> Indoleglycerol phosphate + CO2 + H2O (R03508, EC 4.1.1.48). Catalysed by indole-3-glycerol phosphate synthase: trpC (V4D30_08015).
Step 5: Indoleglycerol phosphate <=> L-Tryptophan. L-Serine + Indoleglycerol phosphate <=> L-Tryptophan + D-Glyceraldehyde 3-phosphate + H2O (R02722, EC 4.2.1.20). Catalysed by tryptophan synthase alpha chain: trpA (V4D30_09775); tryptophan synthase beta chain: trpB (V4D30_09770); tryptophan synthase beta chain: V4D30_08535.

## Reaction sequence 10
Step 1: L-Glutamate <=> N-Acetyl-L-glutamate. Acetyl-CoA + L-Glutamate <=> CoA + N-Acetyl-L-glutamate (R00259, EC 2.3.1.1). Catalysed by amino-acid N-acetyltransferase: V4D30_03040; glutamate N-acetyltransferase / amino-acid N-acetyltransferase: argJ (V4D30_08915).
Step 2: N-Acetyl-L-glutamate <=> N-Acetyl-L-glutamate 5-phosphate. ATP + N-Acetyl-L-glutamate <=> ADP + N-Acetyl-L-glutamate 5-phosphate (R02649, EC 2.7.2.8). Catalysed by acetylglutamate kinase: argB (V4D30_00650).
Step 3: N-Acetyl-L-glutamate 5-phosphate <=> N-Acetyl-L-glutamate 5-semialdehyde. N-Acetyl-L-glutamate 5-semialdehyde + Orthophosphate + NADP+ <=> N-Acetyl-L-glutamate 5-phosphate + NADPH + H+ (R03443, EC 1.2.1.38). Catalysed by N-acetyl-gamma-glutamyl-phosphate reductase: argC (V4D30_09525).
Step 4: N-Acetyl-L-glutamate 5-semialdehyde <=> N-Acetylornithine. N-Acetylornithine + 2-Oxoglutarate <=> N-Acetyl-L-glutamate 5-semialdehyde + L-Glutamate (R02283, EC 2.6.1.11). Catalysed by acetylornithine/N-succinyldiaminopimelate aminotransferase: V4D30_00215.
Step 5: N-Acetylornithine <=> L-Ornithine. N-Acetylornithine + L-Glutamate <=> L-Ornithine + N-Acetyl-L-glutamate (R02282, EC 2.3.1.35). Catalysed by glutamate N-acetyltransferase / amino-acid N-acetyltransferase: argJ.

## Reaction sequence 11
Step 1: IMP <=> Xanthosine 5'-phosphate. IMP + NAD+ + H2O <=> Xanthosine 5'-phosphate + NADH + H+ (R01130, EC 1.1.1.205). Catalysed by IMP dehydrogenase: guaB (V4D30_06735).
Step 2: Xanthosine 5'-phosphate <=> GMP. ATP + Xanthosine 5'-phosphate + Ammonia <=> AMP + Diphosphate + GMP (R01230, EC 6.3.5.2). Catalysed by GMP synthase (glutamine-hydrolysing): guaA (V4D30_06740). Alternatively: ATP + Xanthosine 5'-phosphate + L-Glutamine + H2O <=> AMP + Diphosphate + GMP + L-Glutamate (R01231, EC 6.3.5.2). Catalysed by GMP synthase (glutamine-hydrolysing): guaA.
Step 3: GMP <=> GDP. ATP + GMP <=> ADP + GDP (R00332, EC 2.7.4.8). Catalysed by guanylate kinase: gmk (V4D30_05690).
Step 4: GDP <=> GTP. ATP + GDP <=> ADP + GTP (R00330, EC 2.7.4.6). Catalysed by nucleoside-diphosphate kinase: ndk (V4D30_05740).

## Reaction sequence 12
Step 1: UMP <=> UDP. ATP + UMP <=> ADP + UDP (R00158, EC 2.7.4.22). Catalysed by uridylate kinase: pyrH (V4D30_04985).
Step 2: UDP <=> UTP. ATP + UDP <=> ADP + UTP (R00156, EC 2.7.4.6). Catalysed by nucleoside-diphosphate kinase: ndk.
Step 3: UTP <=> CTP. ATP + UTP + Ammonia <=> ADP + Orthophosphate + CTP (R00571, EC 6.3.4.2). Catalysed by CTP synthase: V4D30_08065. Alternatively: ATP + UTP + L-Glutamine + H2O <=> ADP + Orthophosphate + CTP + L-Glutamate (R00573, EC 6.3.4.2). Catalysed by CTP synthase: V4D30_08065.
Step 4: CTP <=> CDP. ATP + CDP <=> ADP + CTP (R00570, EC 2.7.4.6). Catalysed by nucleoside-diphosphate kinase: ndk.

## Reaction sequence 13
Step 1: L-Aspartate <=> Iminoaspartate. L-Aspartate + Oxygen <=> Iminoaspartate + Hydrogen peroxide (R00481, EC 1.4.3.16). Catalysed by L-aspartate oxidase: nadB (V4D30_00180).
Step 2: Iminoaspartate <=> Quinolinate. Quinolinate + 2 H2O + Orthophosphate <=> Iminoaspartate + Glycerone phosphate (R04292, EC 2.5.1.72). Catalysed by quinolinate synthase: nadA (V4D30_05780).
Step 3: Quinolinate <=> Nicotinate D-ribonucleotide. Nicotinate D-ribonucleotide + Diphosphate + CO2 <=> Quinolinate + 5-Phospho-alpha-D-ribose 1-diphosphate (R03348, EC 2.4.2.19). Catalysed by nicotinate-nucleotide pyrophosphorylase (carboxylating): nadC (V4D30_04315).
Step 4: Nicotinate D-ribonucleotide <=> Deamino-NAD+. ATP + Nicotinate D-ribonucleotide <=> Diphosphate + Deamino-NAD+ (R03005, EC 2.7.7.18). Catalysed by nicotinate-nucleotide adenylyltransferase: nadD (V4D30_03465).
Step 5: Deamino-NAD+ <=> NAD+. ATP + Deamino-NAD+ + L-Glutamine + H2O <=> AMP + Diphosphate + NAD+ + L-Glutamate (R00257, EC 6.3.5.1). Catalysed by NAD+ synthase (glutamine-hydrolysing): V4D30_09425.

## Reaction sequence 14
Step 1: L-Valine <=> 3-Methyl-2-oxobutanoic acid. Reaction R01214 (V4D30_02705), as in step 5 of reaction sequence 2.
Step 2: 3-Methyl-2-oxobutanoic acid <=> 2-Dehydropantoate. 5,10-Methylenetetrahydrofolate + 3-Methyl-2-oxobutanoic acid + H2O <=> Tetrahydrofolate + 2-Dehydropantoate (R01226, EC 2.1.2.11). Catalysed by 3-methyl-2-oxobutanoate hydroxymethyltransferase: panB (V4D30_07885).
Step 3: 2-Dehydropantoate <=> (R)-Pantoate. (R)-Pantoate + NADP+ <=> 2-Dehydropantoate + NADPH + H+ (R02472, EC 1.1.1.169). Catalysed by 2-dehydropantoate 2-reductase: V4D30_00635.
Step 4: New starting compound: L-Aspartate <=> beta-Alanine. L-Aspartate <=> beta-Alanine + CO2 (R00489, EC 4.1.1.11). Catalysed by aspartate 1-decarboxylase: panD (V4D30_07320).
Step 5: (R)-Pantoate + beta-Alanine <=> Pantothenate. ATP + (R)-Pantoate + beta-Alanine <=> AMP + Diphosphate + Pantothenate (R02473, EC 6.3.2.1). Catalysed by pantoate--beta-alanine ligase: panC (V4D30_09500).

## Reaction sequence 15
Step 1: Pantothenate <=> D-4'-Phosphopantothenate. ATP + Pantothenate <=> ADP + D-4'-Phosphopantothenate (R03018, EC 2.7.1.33). Catalysed by type III pantothenate kinase: V4D30_00680.
Step 2: D-4'-Phosphopantothenate <=> (R)-4'-Phosphopantothenoyl-L-cysteine. CTP + D-4'-Phosphopantothenate + L-Cysteine <=> CMP + Diphosphate + (R)-4'-Phosphopantothenoyl-L-cysteine (R04231, EC 6.3.2.5). Catalysed by phosphopantothenoylcysteine decarboxylase / phosphopantothenate---cysteine ligase: coaBC (V4D30_05680).
Step 3: (R)-4'-Phosphopantothenoyl-L-cysteine <=> Pantetheine 4'-phosphate. (R)-4'-Phosphopantothenoyl-L-cysteine <=> Pantetheine 4'-phosphate + CO2 (R03269, EC 4.1.1.36). Catalysed by phosphopantothenoylcysteine decarboxylase / phosphopantothenate---cysteine ligase: coaBC.
Step 4: Pantetheine 4'-phosphate <=> Dephospho-CoA. ATP + Pantetheine 4'-phosphate <=> Diphosphate + Dephospho-CoA (R03035, EC 2.7.7.3). Catalysed by pantetheine-phosphate adenylyltransferase: coaD (V4D30_01540).
Step 5: Dephospho-CoA <=> CoA. ATP + Dephospho-CoA <=> ADP + CoA (R00130, EC 2.7.1.24). Catalysed by dephospho-CoA kinase: coaE (V4D30_02035).

## Reaction sequence 16
Step 1: Pimeloyl-[acyl-carrier protein] <=> 8-Amino-7-oxononanoate. Pimeloyl-[acyl-carrier protein] + L-Alanine <=> 8-Amino-7-oxononanoate + Acyl-carrier protein + CO2 (R10124, EC 2.3.1.47). Catalysed by 8-amino-7-oxononanoate synthase: V4D30_00335.
Step 2: New starting compound: Pimeloyl-CoA <=> 8-Amino-7-oxononanoate. Pimeloyl-CoA + L-Alanine <=> 8-Amino-7-oxononanoate + CoA + CO2 (R03210, EC 2.3.1.47). Catalysed by 8-amino-7-oxononanoate synthase: V4D30_00335.
Step 3: 8-Amino-7-oxononanoate <=> 7,8-Diaminononanoate. S-Adenosyl-L-methionine + 8-Amino-7-oxononanoate <=> S-Adenosyl-4-methylthio-2-oxobutanoate + 7,8-Diaminononanoate (R03231, EC 2.6.1.62). Catalysed by adenosylmethionine---8-amino-7-oxononanoate aminotransferase: bioA (V4D30_05530).
Step 4: 7,8-Diaminononanoate <=> Dethiobiotin. ATP + 7,8-Diaminononanoate + CO2 <=> ADP + Orthophosphate + Dethiobiotin (R03182, EC 6.3.3.3). Catalysed by dethiobiotin synthetase: bioD (V4D30_07315).
Step 5: Dethiobiotin <=> Biotin. Dethiobiotin + Sulfur donor + 2 S-Adenosyl-L-methionine + 2 e- + 2 H+ <=> Biotin + 2 L-Methionine + 2 5'-Deoxyadenosine (R01078, EC 2.8.1.6). Catalysed by biotin synthase: hydE (V4D30_01405), bioB (V4D30_01510).

## Reaction sequence 17
Step 1: IMP <=> N6-(1,2-Dicarboxyethyl)-AMP. GTP + IMP + L-Aspartate <=> GDP + Orthophosphate + N6-(1,2-Dicarboxyethyl)-AMP (R01135, EC 6.3.4.4). Catalysed by adenylosuccinate synthase: V4D30_03585.
Step 2: N6-(1,2-Dicarboxyethyl)-AMP <=> AMP. N6-(1,2-Dicarboxyethyl)-AMP <=> Fumarate + AMP (R01083, EC 4.3.2.2). Catalysed by adenylosuccinate lyase: purB (V4D30_09800).
Step 3: AMP <=> ADP. ATP + AMP <=> 2 ADP (R00127, EC 2.7.4.3). Catalysed by adenylate kinase: V4D30_05915.
Step 4: ADP <=> ATP. ATP + NDP <=> ADP + Nucleoside triphosphate (R00331, EC 2.7.4.6). Catalysed by nucleoside-diphosphate kinase: ndk.

## Reaction sequence 18
Step 1: Tetrahydrofolate <=> 5,10-Methylenetetrahydrofolate. 5,10-Methylenetetrahydrofolate + Glycine + H2O <=> Tetrahydrofolate + L-Serine (R00945, EC 2.1.2.1). Catalysed by glycine hydroxymethyltransferase: glyA (V4D30_09945).
Step 2: 5,10-Methylenetetrahydrofolate <=> 5,10-Methenyltetrahydrofolate. 5,10-Methylenetetrahydrofolate + NADP+ <=> 5,10-Methenyltetrahydrofolate + NADPH (R01220, EC 1.5.1.5). Catalysed by methylenetetrahydrofolate dehydrogenase (NADP+) / methenyltetrahydrofolate cyclohydrolase: folD (V4D30_00200).
Step 3: 5,10-Methenyltetrahydrofolate <=> 10-Formyltetrahydrofolate. 5,10-Methenyltetrahydrofolate + H2O <=> 10-Formyltetrahydrofolate + H+ (R01655, EC 3.5.4.9). Catalysed by methylenetetrahydrofolate dehydrogenase (NADP+) / methenyltetrahydrofolate cyclohydrolase: folD.
Step 4: 10-Formyltetrahydrofolate <=> Tetrahydrofolate. Tetrahydrofolate + Formate + ATP <=> ADP + Orthophosphate + 10-Formyltetrahydrofolate (R00943, EC 6.3.4.3). Catalysed by formate--tetrahydrofolate ligase: V4D30_05620.

## Reaction sequence 19
Step 1: 3-Methyl-2-oxobutanoic acid + Acetyl-CoA <=> alpha-Isopropylmalate. alpha-Isopropylmalate + CoA <=> Acetyl-CoA + 3-Methyl-2-oxobutanoic acid + H2O (R01213, EC 2.3.3.13). Catalysed by 2-isopropylmalate synthase: V4D30_01890, cimA (V4D30_03435).
Step 2: alpha-Isopropylmalate => (2R,3S)-3-Isopropylmalate. alpha-Isopropylmalate <=> 2-Isopropylmaleate + H2O (R03968, EC 4.2.1.33). Catalysed by 3-isopropylmalate/(R)-2-methylmalate dehydratase large subunit: leuC (V4D30_03960); 3-isopropylmalate/(R)-2-methylmalate dehydratase small subunit: leuD (V4D30_08300). Then: (2R,3S)-3-Isopropylmalate <=> 2-Isopropylmaleate + H2O (R04001, EC 4.2.1.33). Catalysed by 3-isopropylmalate/(R)-2-methylmalate dehydratase large subunit: leuC; 3-isopropylmalate/(R)-2-methylmalate dehydratase small subunit: leuD.
Step 3: (2R,3S)-3-Isopropylmalate <=> 4-Methyl-2-oxopentanoate. (2R,3S)-3-Isopropylmalate + NAD+ <=> (2S)-2-Isopropyl-3-oxosuccinate + NADH + H+ (R04426, EC 1.1.1.85). Catalysed by 3-isopropylmalate dehydrogenase: V4D30_08305. Then: 4-Methyl-2-oxopentanoate + CO2 <=> (2S)-2-Isopropyl-3-oxosuccinate (R01652). Non-enzymatic.

Name of this pathway: Metabolic pathways - Thermodesulfovibrio autotrophicus
KEGG pathway taut01100
Class: Pathway map
